One subsystem of AGORA2 Klebsiella pneumoniae subsp pneumoniae KPNIH21, a genome-scale metabolic model of Klebsiella pneumoniae subsp pneumoniae KPNIH21, version 2.01: 10 reactions and 4 genes.
Reactions are grouped by the subsystem they have in other AGORA2 strains.

reaction | equation | compartment | EC | gene rule | PMID
2-fluorobenzoate,NADH:oxygen oxidoreductase (1,2-hydroxylating) | 2-Fluorobenzoate + H+ + NADH + O2 -> 2-Fluorocyclohexadiene-cis,cis-1,2-diol-1-carboxylate + NAD+ | cytoplasm | - | WP_004151769.1 | -
2-fluorobenzoate,NADH:oxygen oxidoreductase (1,2-hydroxylating) | 2-Fluorobenzoate + H+ + NADH + O2 -> 6-Fluorocyclohexadiene-cis,cis-1,2-diol-1-carboxylate + NAD+ | cytoplasm | - | WP_004151769.1 | -
3-fluorobenzoate,NADH:oxygen oxidoreductase (1,2-hydroxylating) | 3-Fluorobenzoate + H+ + NADH + O2 -> 3-Fluorocyclohexadiene-cis,cis-1,2-diol-1-carboxylate + NAD+ | cytoplasm | - | WP_004151769.1 | -
3-fluorocyclohexadiene-cis,cis-1,2-diol-1-carboxylate:NAD+oxidoreductase (decarboxylating) | 3-Fluorocyclohexadiene-cis,cis-1,2-diol-1-carboxylate + NAD+ -> 3-Fluorocatechol + CO2 + NADH | cytoplasm | - | WP_002893888.1 | -
3-fluorocatechol:oxygen 1,2-oxidoreductase | 3-Fluorocatechol + O2 <-> 2-Fluoro-cis,cis-muconate + 2 H+ | cytoplasm | - | WP_002906469.1 or KPNIH21_RS25140 | -
3-fluorobenzoate,NADH:oxygen oxidoreductase (1,2-hydroxylating) | 3-Fluorobenzoate + H+ + NADH + O2 -> 5-Fluorocyclohexadiene-cis,cis-1,2-diol-1-carboxylate + NAD+ | cytoplasm | - | WP_004151769.1 | -
5-Fluorocyclohexadiene-cis,cis-1,2-diol-1-carboxylate:NAD+oxidoreductase (decarboxylating) | 5-Fluorocyclohexadiene-cis,cis-1,2-diol-1-carboxylate + NAD+ <-> 4-Fluorocatechol + CO2 + NADH | cytoplasm | - | WP_002893888.1 | -
4-fluorocyclohexadiene-cis,cis-1,2-diol-1-carboxylate:NAD+oxidoreductase (decarboxylating) | 4-Fluorocyclohexadiene-cis,cis-1,2-diol-1-carboxylate + NAD+ <-> 4-Fluorocatechol + CO2 + NADH | cytoplasm | - | WP_002893888.1 | -
4-fluorocatechol:oxygen 1,2-oxidoreductase | 4-Fluorocatechol + O2 <-> 3-Fluoro-cis,cis-muconate + 2 H+ | cytoplasm | - | KPNIH21_RS25140 or WP_002906469.1 | -
4-fluorobenzoate,NADH:oxygen oxidoreductase (1,2-hydroxylating) | 4-Fluorobenzoate + H+ + NADH + O2 -> 4-Fluorocyclohexadiene-cis,cis-1,2-diol-1-carboxylate + NAD+ | cytoplasm | - | WP_004151769.1 | -

Subsystem: Fluorobenzoate degradation